BF_LR_Cellulose (itsamit/BovineGut): Methane metabolism
Organism: an organism or community that the file does not name
6 reactions and 12 genes.
The model file names no subsystems; reactions are grouped by the subsystem or pathway that their identifiers have in BiGG, VMH, KEGG or MetaCyc, so a group may be only a fragment of its pathway.

1. ATP:D-fructose-6-phosphate 1-phosphotransferase (rxn00545_c0bf), EC 2.7.1.11
   D-fructose-6-phosphate + ATP <=> D-fructose-1,6-bisphosphate + ADP + H+  (c0bf)
   Genes: fig|6666666.1032887.peg.3004 or fig|6666666.1032887.peg.1574 or fig|6666666.1032887.peg.3911

2. D-Fructose-1,6-bisphosphate 1-phosphohydrolase (rxn00549_c0bf), EC 3.1.3.11
   H2O + D-fructose-1,6-bisphosphate => Phosphate + D-fructose-6-phosphate  (c0bf)
   Genes: fig|6666666.1032887.peg.586 or fig|6666666.1032887.peg.2665

3. D fructose 1 6 bisphosphate D glyceraldehyde 3 phosphate lyase glycerone phosphate forming (rxn00786_c0bf), EC 4.1.2.13
   D-fructose-1,6-bisphosphate <=> Glycerone-phosphate + Glyceraldehyde3-phosphate  (c0bf)
   Genes: fig|6666666.1032887.peg.2566 or fig|6666666.1032887.peg.2882

4. ATP:D-fructose-6-phosphate 1-phosphotransferase (rxn00545_c0lr), EC 2.7.1.11
   ATP + D-fructose-6-phosphate <=> ADP + H+ + D-fructose-1,6-bisphosphate  (c0lr)
   Genes: fig|6666666.1104740.peg.810 or fig|6666666.1104740.peg.1724 or fig|6666666.1104740.peg.1838

5. D-Fructose-1,6-bisphosphate 1-phosphohydrolase (rxn00549_c0lr), EC 3.1.3.11
   H2O + D-fructose-1,6-bisphosphate => Phosphate + D-fructose-6-phosphate  (c0lr)
   Genes: fig|6666666.1104740.peg.2008

6. D fructose 1 6 bisphosphate D glyceraldehyde 3 phosphate lyase glycerone phosphate forming (rxn00786_c0lr), EC 4.1.2.13
   D-fructose-1,6-bisphosphate <=> Glycerone-phosphate + Glyceraldehyde3-phosphate  (c0lr)
   Genes: fig|6666666.1104740.peg.971